Cysteine Metabolism in an organism or community that the file does not name
Subsystem of salu_target_model_sco (kaist-sbml/gem), a genome-scale metabolic model of an organism or community that the file does not name. It holds 11 reactions and 22 genes.

reaction | equation | compartment | EC | gene rule | PMID
AMPTASECG: alanyl aminopeptidase (cys-gly) | H2O + Cys-Gly -> L-Cysteine + Glycine | cytoplasm | 3.4.11.1, 3.4.11.2, 3.4.11.23 | DC74_2486 or DC74_3160 or DC74_3156 or DC74_2486 or DC74_3160 or DC74_3156 | -
CYSDS: Cysteine Desulfhydrase | H2O + L-Cysteine -> Hydrogen sulfide + Ammonium + Pyruvate | cytoplasm | 4.4.1.1, 4.4.1.28, 4.4.1.8 | SCO0435 or SCO0731 or DC74_4260 or DC74_5133 | -
CYSS: cysteine synthase | Hydrogen sulfide + O-Acetyl-L-serine -> H+ + L-Cysteine + Acetate | cytoplasm | 2.5.1.47, 2.5.1.65 | SCO0992 or DC74_1803 | -
CYSTS: cystathionine beta-synthase | L-Homocysteine + L-Serine -> H2O + L-Cystathionine | cytoplasm | 4.2.1.22 | DC74_3524 or DC74_7699 or DC74_3343 or DC74_7840 or DC74_7059 | -
CYSTGL: cystathionine g-lyase | H2O + L-Cystathionine -> 2-Oxobutanoate + L-Cysteine + Ammonium | cytoplasm | 4.4.1.1 | DC74_4260 or DC74_5133 | -
SADT2: Sulfate adenyltransferase | Sulfate + GTP + H2O + ATP -> Adenosine 5'-phosphosulfate + Diphosphate + Phosphate + GDP | cytoplasm | 2.7.7.4 | DC74_6295 and DC74_6296 | -
ADSK: adenylyl-sulfate kinase | Adenosine 5'-phosphosulfate + ATP -> H+ + ADP + 3'-Phosphoadenylyl sulfate | cytoplasm | 2.7.1.25 | DC74_6297 | -
PAPSR: phosphoadenylyl-sulfate reductase (thioredoxin) | Reduced thioredoxin + 3'-Phosphoadenylyl sulfate -> 2 H+ + Sulfite + Oxidized thioredoxin + Adenosine 3',5'-bisphosphate | cytoplasm | 1.8.4.8 | (DC74_2913 and DC74_6298) or DC74_7407 or DC74_4219 or DC74_7407 | -
BPNT: 3',5'-bisphosphate nucleotidase | H2O + Adenosine 3',5'-bisphosphate -> AMP + Phosphate | cytoplasm | 3.1.3.7, 3.1.3.97 | - | -
SULRi: sulfite reductase (NADPH2) | Sulfite + 5 H+ + 3 Nicotinamide adenine dinucleotide phosphate - reduced -> 3 H2O + 3 Nicotinamide adenine dinucleotide phosphate + Hydrogen sulfide | cytoplasm | - | DC74_6300 | -
PAPSR3: phosphoadenylyl-sulfate reductase (mycothiol) | 3'-Phosphoadenylyl sulfate + 2 mycothiol (reduced) -> Sulfite + 2 H+ + mycothiol (oxidized - dimer) + Adenosine 3',5'-bisphosphate | cytoplasm | - | DC74_6298 | -

Genes: DC74_6297, DC74_2486, DC74_3160, DC74_3156, SCO0435, SCO0731, DC74_4260, DC74_5133, SCO0992, DC74_1803, DC74_3524, DC74_7699, DC74_3343, DC74_7840, DC74_7059, DC74_2913, DC74_6298, DC74_7407, DC74_4219, DC74_6295, DC74_6296, DC74_6300